Pathway: Aminoacyl-tRNA biosynthesis - Rhizobium sp. AB2/73
KEGG pathway rhib00970
Organism: Rhizobium sp. AB2/73 (Prokaryotes > Bacteria > Alphaproteobacteria > Rhizobium)
Projected from a reference pathway through KEGG orthologs, so not all of it need apply to this organism.
Class: Genetic Information Processing > Translation

Reactions:
- L-Asparaginyl-tRNA(Asn) => L-Aspartyl-tRNA(Asn). L-Asparaginyl-tRNA(Asn) + L-Glutamate + Orthophosphate + ADP <=> L-Aspartyl-tRNA(Asn) + L-Glutamine + ATP + H2O (R04212, EC 6.3.5.6). Catalysed by aspartyl-tRNA(Asn)/glutamyl-tRNA(Gln) amidotransferase subunit A: gatA (I8E17_05175), I8E17_18460, I8E17_19305, I8E17_25475, I8E17_29145; aspartyl-tRNA(Asn)/glutamyl-tRNA(Gln) amidotransferase subunit B: gatB (I8E17_05200); aspartyl-tRNA(Asn)/glutamyl-tRNA(Gln) amidotransferase subunit C: gatC (I8E17_05170).
- Glutaminyl-tRNA => L-Glutamyl-tRNA(Gln). Glutaminyl-tRNA + L-Glutamate + Orthophosphate + ADP <=> L-Glutamyl-tRNA(Gln) + L-Glutamine + ATP + H2O (R03905, EC 6.3.5.7). Catalysed by aspartyl-tRNA(Asn)/glutamyl-tRNA(Gln) amidotransferase subunit A: gatA, I8E17_18460, I8E17_19305, I8E17_25475, I8E17_29145; aspartyl-tRNA(Asn)/glutamyl-tRNA(Gln) amidotransferase subunit B: gatB; aspartyl-tRNA(Asn)/glutamyl-tRNA(Gln) amidotransferase subunit C: gatC.
- L-Glutamate => L-Glutamyl-tRNA(Glu). tRNA(Glu) + L-Glutamate + ATP <=> L-Glutamyl-tRNA(Glu) + Diphosphate + AMP (R05578, EC 6.1.1.17). Catalysed by glutamyl-tRNA synthetase: I8E17_13530.

Other genes on the map:
- I8E17_14095: tRNA-Ala [K14218]
- I8E17_17275: tRNA-Ala [K14218]
- I8E17_17480: tRNA-Ala [K14218]
- I8E17_17820: tRNA-Ala [K14218]
- I8E17_00415: tRNA-Arg [K14219]
- I8E17_06810: tRNA-Arg [K14219]
- I8E17_11355: tRNA-Arg [K14219]
- I8E17_14580: tRNA-Arg [K14219]
- I8E17_06050: tRNA-Asn [K14220]
- I8E17_04905: tRNA-Asp [K14221]
- I8E17_04910: tRNA-Asp [K14221]
- I8E17_06075: tRNA-Cys [K14222]
- I8E17_02850: tRNA-Gln [K14223]
- I8E17_16475: tRNA-Gln [K14223]
- I8E17_06765: tRNA-Glu [K14224]
- I8E17_06770: tRNA-Glu [K14224]
- I8E17_06775: tRNA-Glu [K14224]
- I8E17_00720: tRNA-Gly [K14225]
- I8E17_05320: tRNA-Gly [K14225]
- I8E17_15350: tRNA-Gly [K14225]
- I8E17_01645: tRNA-His [K14226]
- I8E17_14100: tRNA-Ile [K14227]
- I8E17_17270: tRNA-Ile [K14227]
- I8E17_17815: tRNA-Ile [K14227]
- I8E17_06245: tRNA-Leu [K14228]
- I8E17_07970: tRNA-Leu [K14228]
- I8E17_14270: tRNA-Leu [K14228]
- I8E17_17310: tRNA-Leu [K14228]
- I8E17_18600: tRNA-Leu [K14228]
- I8E17_07190: tRNA-Lys [K14229]
- I8E17_09315: tRNA-Lys [K14229]
- I8E17_10250: tRNA-Ile [K14230]
- I8E17_12420: tRNA-Met [K14230]
- I8E17_14080: tRNA-Met [K14230]
- I8E17_17290: tRNA-Met [K14230]
- I8E17_17835: tRNA-Met [K14230]
- I8E17_13790: tRNA-Phe [K14231]
- I8E17_02870: tRNA-Pro [K14232]
- I8E17_04625: tRNA-Pro [K14232]
- I8E17_06800: tRNA-Pro [K14232]
- I8E17_03830: tRNA-Ser [K14233]
- I8E17_07660: tRNA-Ser [K14233]
- I8E17_16650: tRNA-Ser [K14233]
- I8E17_18295: tRNA-Ser [K14233]
- I8E17_00625: tRNA-Thr [K14234]
- I8E17_05290: tRNA-Thr [K14234]
- I8E17_13840: tRNA-Thr [K14234]
- I8E17_05505: tRNA-Trp [K14235]
- I8E17_05315: tRNA-Tyr [K14236]
- I8E17_04900: tRNA-Val [K14237]
- I8E17_13145: tRNA-Val [K14237]
